Mismatch repair - Chlamydia trachomatis L1/115
KEGG pathway ctlj03430
Organism: Chlamydia trachomatis L1/115 (Prokaryotes > Bacteria > Chlamydiota > Chlamydia)
Genes are placed on KEGG's reference pathway by orthology. The organism may not use every step.
Class: Genetic Information Processing > Replication and repair

Genes
* L1115_00840: DNA mismatch repair protein MutS [K03555]
* L1115_00603: DNA mismatch repair protein [K03572]
* L1115_00639: DNA-dependent helicase II [K03657; EC 5.6.2.4]
* L1115_00339: exodeoxyribonuclease VII large subunit [K03601; EC 3.1.11.6]
* L1115_00340: exodeoxyribonuclease VII small subunit [K03602; EC 3.1.11.6]
* L1115_00467: ssDNA exonuclease RecJ [K07462; EC 3.1.-.-]
* L1115_00046: single-stranded DNA-binding protein [K03111]
* L1115_00573: DNA polymerase III subunit alpha [K02337; EC 2.7.7.7]
* L1115_00078: DNA polymerase III subunit beta [K02338; EC 2.7.7.7]
* L1115_00188: DNA polymerase III subunit delta' [K02343; EC 2.7.7.7]
* L1115_00345: DNA polymerase III subunits gamma and tau [K02343; EC 2.7.7.7]
* L1115_00049: hypothetical protein [K02340; EC 2.7.7.7]
* L1115_00267: DNA polymerase III subunit epsilon [K02342; EC 2.7.7.7]
* L1115_00563: DNA polymerase III subunit epsilon [K02342; EC 2.7.7.7]
* L1115_00150: NAD-dependent DNA ligase LigA [K01972; EC 6.5.1.2]
